A KEGG organism pathway
Organism: Candidatus Karelsulcia muelleri Sulcia-ALF (Prokaryotes > Bacteria > Bacteroidota > Karelsulcia)
Derived from the reference map by orthology, which does not show that the pathway is active here.
Only part of this genome's gene assignments is listed here.

[Reactions]
  L-Leucine <=> 4-Methyl-2-oxopentanoate. L-Leucine + 2-Oxoglutarate <=> 4-Methyl-2-oxopentanoate + L-Glutamate (R01090, EC 2.6.1.42). Catalysed by branched-chain amino acid aminotransferase: ilvE (SULALF_076).
  Enzyme N6-(dihydrolipoyl)lysine => Enzyme N6-(lipoyl)lysine. Enzyme N6-(dihydrolipoyl)lysine + NAD+ <=> Enzyme N6-(lipoyl)lysine + NADH + H+ (R07618, EC 1.8.1.4). Catalysed by dihydrolipoyl dehydrogenase: lpdA (SULALF_081), lpdA (SULALF_146).
  L-Valine <=> 3-Methyl-2-oxobutanoic acid. L-Valine + 2-Oxoglutarate <=> 3-Methyl-2-oxobutanoic acid + L-Glutamate (R01214, EC 2.6.1.42). Catalysed by branched-chain amino acid aminotransferase: ilvE.
  L-Isoleucine <=> (S)-3-Methyl-2-oxopentanoic acid. L-Isoleucine + 2-Oxoglutarate <=> (S)-3-Methyl-2-oxopentanoic acid + L-Glutamate (R02199, EC 2.6.1.42). Catalysed by branched-chain amino acid aminotransferase: ilvE.

Name of this pathway: Valine, leucine and isoleucine degradation - Candidatus Karelsulcia muelleri Sulcia-ALF
KEGG pathway smv00280
Class: Metabolism > Amino acid metabolism
